Purine and Pyrimidine Biosynthesis in Gracilibacillus timonensis Marseille P2481
Subsystem of EMBL GEMs Gracilibacillus timonensis Marseille P2481, a genome-scale metabolic model of Gracilibacillus timonensis Marseille P2481. It holds 20 reactions and 22 genes.
The model file names no subsystems; reactions are grouped by the subsystem or pathway that their identifiers have in BiGG, VMH, KEGG or MetaCyc, so a group may be only a fragment of its pathway.

1. Phosphoribosylaminoimidazole carboxylase (AIRC2), EC 6.3.4.18
   5-amino-1-(5-phospho-D-ribosyl)imidazole + ATP + Bicarbonate -> 5-phosphoribosyl-5-carboxyaminoimidazole + ADP + H+ + Phosphate  (cytosol)
   Genes: WP_066192021.1

2. Phosphoribosylaminoimidazole carboxylase (mutase rxn) (AIRC3), EC 5.4.99.18
   5-amino-1-(5-phospho-D-ribosyl)imidazole-4-carboxylate <-> 5-phosphoribosyl-5-carboxyaminoimidazole  (cytosol)
   Genes: WP_066186328.1 or WP_066192021.1

3. Aspartate carbamoyltransferase (ASPCT), EC 2.1.3.2
   L-Aspartate + Carbamoyl phosphate -> N-Carbamoyl-L-aspartate + H+ + Phosphate  (cytosol)
   Genes: WP_066194083.1

4. Dihydroorotase (DHORTS), EC 3.5.2.3
   (S)-Dihydroorotate + H2O <-> N-Carbamoyl-L-aspartate + H+  (cytosol)
   Genes: WP_066194080.1

5. CTP synthase (glutamine) (CTPS2), EC 6.3.4.2
   ATP + L-Glutamine + H2O + UTP -> ADP + CTP + L-Glutamate + 2 H+ + Phosphate  (cytosol)
   Genes: WP_066188135.1

6. Dihydoorotic acid dehydrogenase  irreversible (DHORDi), EC 1.3.99.11
   (S)-Dihydroorotate + O2 -> Hydrogen peroxide + Orotate  (cytosol)
   Genes: WP_066194071.1 and WP_066194074.1

7. Orotate phosphoribosyltransferase (ORPT), EC 2.4.2.10
   Orotidine 5'-phosphate + Diphosphate <-> Orotate + 5-Phospho-alpha-D-ribose 1-diphosphate  (cytosol)
   Genes: WP_066194063.1

8. Glutamine phosphoribosyldiphosphate amidotransferase (GLUPRT), EC 2.4.2.14
   L-Glutamine + H2O + 5-Phospho-alpha-D-ribose 1-diphosphate -> L-Glutamate + Diphosphate + 5-Phospho-beta-D-ribosylamine  (cytosol)
   Genes: WP_066186308.1

9. Phosphoribosylglycinamide synthase (PRAGSr), EC 6.3.4.13
   ATP + Glycine + 5-Phospho-beta-D-ribosylamine <-> ADP + N1-(5-Phospho-D-ribosyl)glycinamide + H+ + Phosphate  (cytosol)
   Genes: WP_066186298.1

10. Phosphoribosylglycinamide formyltransferase (GARFT), EC 2.1.2.2
   10-Formyltetrahydrofolate + N1-(5-Phospho-D-ribosyl)glycinamide <-> N2-Formyl-N1-(5-phospho-D-ribosyl)glycinamide + H+ + 5,6,7,8-Tetrahydrofolate  (cytosol)
   Genes: WP_066186302.1

11. Phosphoribosylaminoimidazolecarboxamide formyltransferase (AICART), EC 2.1.2.3
   10-Formyltetrahydrofolate + 5-Amino-1-(5-Phospho-D-ribosyl)imidazole-4-carboxamide <-> 5-Formamido-1-(5-phospho-D-ribosyl)imidazole-4-carboxamide + 5,6,7,8-Tetrahydrofolate  (cytosol)
   Genes: WP_066186300.1

12. Orotidine-5'-phosphate decarboxylase (OMPDC), EC 4.1.1.23
   H+ + Orotidine 5'-phosphate -> CO2 + UMP  (cytosol)
   Genes: WP_066194068.1

13. Phosphoribosylaminoimidazolesuccinocarboxamide synthase (PRASCSi), EC 6.3.2.6
   5-amino-1-(5-phospho-D-ribosyl)imidazole-4-carboxylate + L-Aspartate + ATP -> (S)-2-[5-Amino-1-(5-phospho-D-ribosyl)imidazole-4-carboxamido]succinate + ADP + H+ + Phosphate  (cytosol)
   Genes: WP_066186317.1

14. Adenylosuccinate lyase (ADSL2r), EC 4.3.2.2
   (S)-2-[5-Amino-1-(5-phospho-D-ribosyl)imidazole-4-carboxamido]succinate <-> 5-Amino-1-(5-Phospho-D-ribosyl)imidazole-4-carboxamide + Fumarate  (cytosol)
   Genes: WP_066186320.1 or WP_066190116.1

15. Adenylsuccinate lyase (ADSL1r), EC 4.3.2.2
   N6-(1,2-Dicarboxyethyl)-AMP <-> AMP + Fumarate  (cytosol)
   Genes: WP_066186320.1 or WP_066190116.1

16. Adenylosuccinate synthase (ADSS), EC 6.3.4.4
   L-Aspartate + GTP + IMP -> N6-(1,2-Dicarboxyethyl)-AMP + GDP + 2 H+ + Phosphate  (cytosol)
   Genes: WP_066195459.1

17. Guanylate kinase  GMPdATP (GK2), EC 2.7.4.8
   DATP + GMP <-> DADP + GDP  (cytosol)
   Genes: WP_066194039.1

18. GMP reductase (GMPR), EC 1.7.1.7
   GMP + 2 H+ + NADPH -> IMP + NADP+ + Ammonium  (cytosol)
   Genes: WP_066187224.1

19. IMP dehydrogenase (IMPD), EC 1.1.1.205
   H2O + IMP + NAD+ -> H+ + NADH + Xanthosine 5'-phosphate  (cytosol)
   Genes: WP_066186224.1 or WP_066195310.1

20. GMP synthase (GMPS2), EC 6.3.5.2
   ATP + L-Glutamine + H2O + Xanthosine 5'-phosphate -> AMP + L-Glutamate + GMP + 2 H+ + Diphosphate  (cytosol)
   Genes: WP_066191332.1